One subsystem of SRR22360841_bin.2 (ParkinsonLab/Chicken_microbiome), a genome-scale metabolic model of an organism or community that the file does not name: 26 reactions and 2 genes.

- NAD + Glycerol <=> H+ + NADH + D-Glyceraldehyde in the cytosol. Glycerol:NAD+ oxidoreductase (EC 1.1.1.1), encoded by k141_6732_899_123 or k141_9955_6_1184.
- NADP + Glycerol <=> H+ + NADPH + D-Glyceraldehyde in the cytosol. Glycerol:NADP+ oxidoreductase (EC 1.1.1.2), encoded by k141_6732_899_123 or k141_9955_6_1184.
- NADP + Xylitol <=> H+ + NADPH + Xylose in the cytosol. Xylitol:NADP+ oxidoreductase (EC 1.1.1.21, 1.1.1.139), encoded by k141_6732_899_123.
- NAD + L-Lyxitol <=> H+ + NADH + L-Arabinose in the cytosol. L-Arabitol:NAD+ 1-oxidoreductase (EC 1.1.1.21, 1.1.1.139), encoded by k141_6732_899_123.
- NADP + L-Lyxitol <=> H+ + NADPH + L-Arabinose in the cytosol. L-Arabitol:NADP+ 1-oxidoreductase (EC 1.1.1.21, 1.1.1.139), encoded by k141_6732_899_123.
- NADP + Sorbitol <=> H+ + NADPH + D-Glucose in the cytosol. D-Glucitol:NADP+ 1-oxidoreductase (EC 1.1.1.21, 1.1.1.139), encoded by k141_6732_899_123.
- NADP + 1,2-Propanediol <=> H+ + NADPH + Lactaldehyde in the cytosol. Propane-1,2-diol:NAD+ 1-oxidoreductase (EC 1.1.1.21, 1.1.1.139), encoded by k141_6732_899_123.
- NAD + Lactaldehyde <=> H+ + NADH + 2-Oxopropanal in the cytosol. Lactaldehyde:NAD+ 1-oxidoreductase (EC 1.1.1.21, 1.1.1.139), encoded by k141_6732_899_123.
- NAD + D-Lactaldehyde <=> H+ + NADH + 2-Oxopropanal in the cytosol. (R)-Lactaldehyde:NAD+ oxidoreductase (EC 1.1.1.21, 1.1.1.139), encoded by k141_6732_899_123.
- NAD + L-Lactaldehyde <=> H+ + NADH + 2-Oxopropanal in the cytosol. Lactaldehyde:NAD+ 1-oxidoreductase (EC 1.1.1.21, 1.1.1.139), encoded by k141_6732_899_123.
- NAD + Alditol <=> H+ + NADH + Aldose in the cytosol. Alditol:NAD+ 1-oxidoreductase (EC 1.1.1.21, 1.1.1.139), encoded by k141_6732_899_123.
- NADP + Alditol <=> H+ + NADPH + Aldose in the cytosol. Alditol:NADP+ 1-oxidoreductase (EC 1.1.1.21, 1.1.1.139), encoded by k141_6732_899_123.
- H+ + NADH + Galactose <=> NAD + Dulcose in the cytosol. galactitol:NAD+ 1-oxidoreductase (EC 1.1.1.21, 1.1.1.139), encoded by k141_6732_899_123.
- H+ + NADPH + Galactose <=> NADP + Dulcose in the cytosol. galactitol:NADP+ 1-oxidoreductase (EC 1.1.1.21, 1.1.1.139), encoded by k141_6732_899_123.
- H+ + NADH + beta D-Galactose <=> NAD + Dulcose in the cytosol. galactitol:NAD+ 1-oxidoreductase (EC 1.1.1.21, 1.1.1.139), encoded by k141_6732_899_123.
- H+ + NADH + alpha-D-Galactose <=> NAD + Dulcose in the cytosol. galactitol:NAD+ 1-oxidoreductase (EC 1.1.1.21, 1.1.1.139), encoded by k141_6732_899_123.
- H+ + NADPH + beta D-Galactose <=> NADP + Dulcose in the cytosol. galactitol:NADP+ 1-oxidoreductase (EC 1.1.1.21, 1.1.1.139), encoded by k141_6732_899_123.
- H+ + NADPH + alpha-D-Galactose <=> NADP + Dulcose in the cytosol. galactitol:NADP+ 1-oxidoreductase (EC 1.1.1.21, 1.1.1.139), encoded by k141_6732_899_123.
- NADP + Xylitol <=> H+ + NADPH + alpha-D-Xylose in the cytosol. xylitol:NADP+ oxidoreductase (EC 1.1.1.21, 1.1.1.139), encoded by k141_6732_899_123.
- NADP + Xylitol <=> H+ + NADPH + beta-D-Xylose in the cytosol. xylitol:NADP+ oxidoreductase (EC 1.1.1.21, 1.1.1.139), encoded by k141_6732_899_123.
- NAD + L-Lyxitol <=> H+ + NADH + beta-L-Arabinose in the cytosol. L-Arabitol:NAD+ 1-oxidoreductase (EC 1.1.1.21, 1.1.1.139), encoded by k141_6732_899_123.
- NADP + L-Lyxitol <=> H+ + NADPH + beta-L-Arabinose in the cytosol. L-Arabitol:NADP+ 1-oxidoreductase (EC 1.1.1.21, 1.1.1.139), encoded by k141_6732_899_123.
- NAD + L-Lyxitol <=> H+ + NADH + alpha-L-Arabinose in the cytosol. L-Arabitol:NAD+ 1-oxidoreductase (EC 1.1.1.21, 1.1.1.139), encoded by k141_6732_899_123.
- NADP + L-Lyxitol <=> H+ + NADPH + alpha-L-Arabinose in the cytosol. L-Arabitol:NADP+ 1-oxidoreductase (EC 1.1.1.21, 1.1.1.139), encoded by k141_6732_899_123.
- NADP + (2S)-propane-1,2-diol <=> H+ + NADPH + L-Lactaldehyde in the cytosol. Propane-1,2-diol:NAD+ 1-oxidoreductase (EC 1.1.1.21, 1.1.1.139), encoded by k141_6732_899_123.
- NADP + (R)-1,2-Propanediol <=> H+ + NADPH + D-Lactaldehyde in the cytosol. Propane-1,2-diol:NAD+ 1-oxidoreductase (EC 1.1.1.21, 1.1.1.139), encoded by k141_6732_899_123.

Genes: k141_6732_899_123, k141_9955_6_1184

Subsystem: methylglyoxal degradation III